glycolysis IV (plant cytosol) in an organism or community that the file does not name
Subsystem of GCA_010669225.1 (dienerlab/2026_strain_course), a genome-scale metabolic model of an organism or community that the file does not name. It holds 37 reactions and 10 genes.

reaction | equation | compartment | EC | gene rule | PMID
rxn00459_c0: 2-phospho-D-glycerate hydro-lyase (phosphoenolpyruvate-forming) | 2-Phospho-D-glycerate <-> H2O + Phosphoenolpyruvate | cytosol | 4.2.1.11 | CP048627_1_1185 | -
rxn00148_c0: ATP:pyruvate 2-O-phosphotransferase | H+ + ADP + Phosphoenolpyruvate -> Pyruvate + ATP | cytosol | 2.7.1.40 | CP048627_1_1184 | -
rxn00304_c0: GTP:pyruvate 2-O-phosphotransferase | H+ + Phosphoenolpyruvate + GDP -> Pyruvate + GTP | cytosol | 2.7.1.40 | CP048627_1_1184 | -
rxn00411_c0: CTP:pyruvate 2-O-phosphotransferase | H+ + Phosphoenolpyruvate + CDP -> Pyruvate + CTP | cytosol | 2.7.1.40 | CP048627_1_1184 | -
rxn00554_c0: CTP:D-fructose-6-phosphate 1-phosphotransferase | CTP + D-fructose-6-phosphate -> H+ + CDP + D-fructose-1,6-bisphosphate | cytosol | 2.7.1.11 | CP048627_1_2448 or CP048627_1_438 | -
rxn00786_c0: D-fructose-1,6-bisphosphate D-glyceraldehyde-3-phosphate-lyase (glycerone-phosphate-forming) | D-fructose-1,6-bisphosphate <-> Glycerone-phosphate + Glyceraldehyde3-phosphate | cytosol | 4.1.2.13 | CP048627_1_511 or CP048627_1_630 | -
rxn00747_c0: D-glyceraldehyde-3-phosphate aldose-ketose-isomerase | Glyceraldehyde3-phosphate <-> Glycerone-phosphate | cytosol | 5.3.1.1 | CP048627_1_1180 | -
rxn01334_c0: Sedoheptulose 1,7-bisphosphate D-glyceraldehyde-3-phosphate-lyase | Sedoheptulose 1,7-bisphosphate <-> Glycerone-phosphate + D-Erythrose4-phosphate | cytosol | 4.1.2.13 | CP048627_1_511 or CP048627_1_630 | -
rxn01870_c0: D-Fructose 1-phosphate D-glyceraldehyde-3-phosphate-lyase | D-fructose-1-phosphate <-> Glycerone-phosphate + D-Glyceraldehyde | cytosol | 4.1.2.13 | CP048627_1_511 or CP048627_1_630 | -
rxn15116_c0: beta-D-fructose-1,6-bisphosphate D-glyceraldehyde-3-phosphate-lyase (glycerone-phosphate-forming) | 1,6-di-O-phosphonato-beta-D-fructofuranose <-> Glycerone-phosphate + Glyceraldehyde3-phosphate | cytosol | 4.1.2.13 | CP048627_1_511 or CP048627_1_630 | -
rxn00779_c0: D-glyceraldehyde 3-phosphate:NADP+ oxidoreductase | H2O + NADP + Glyceraldehyde3-phosphate -> 2 H+ + NADPH + 3-Phosphoglycerate | cytosol | 1.2.1.9 | - | -
rxn01100_c0: ATP:3-phospho-D-glycerate 1-phosphotransferase | ATP + 3-Phosphoglycerate <-> ADP + 1,3-Bisphospho-D-glycerate | cytosol | 2.7.2.3 | CP048627_1_1179 | -
rxn00781_c0: D-Glyceraldehyde-3-phosphate:NAD+ oxidoreductase(phosphorylating) | Phosphate + NAD + Glyceraldehyde3-phosphate <-> H+ + NADH + 1,3-Bisphospho-D-glycerate | cytosol | 1.2.1.12 | CP048627_1_1178 | -
rxn01106_c0: 2-Phospho-D-glycerate 2,3-phosphomutase | 2-Phospho-D-glycerate <-> 3-Phosphoglycerate | cytosol | 5.4.2.12 | CP048627_1_1181 | -
rxn01346_c0: CTP:Sedoheptulose 7-phosphate 1-phosphotransferase | CTP + Sedoheptulose7-phosphate -> H+ + CDP + Sedoheptulose 1,7-bisphosphate | cytosol | 2.7.1.11 | CP048627_1_2448 or CP048627_1_438 | -
rxn02315_c0: CTP:D-Tagatose 6-phosphate 1-phosphotransferase | CTP + D-Tagatose 6-phosphate -> H+ + CDP + D-Tagatose 1,6-biphosphate | cytosol | 2.7.1.11 | CP048627_1_2448 or CP048627_1_438 | -
rxn15063_c0: CTP:D-fructose-6-phosphate 1-phosphotransferase | CTP + 6-O-phosphonato-beta-D-fructofuranose -> H+ + CDP + 1,6-di-O-phosphonato-beta-D-fructofuranose | cytosol | 2.7.1.11 | CP048627_1_2448 or CP048627_1_438 | -
rxn00460_c0: UTP:pyruvate 2-O-phosphotransferase | H+ + UDP + Phosphoenolpyruvate -> Pyruvate + UTP | cytosol | 2.7.1.40 | CP048627_1_1184 | -
rxn00556_c0: UTP:D-fructose-6-phosphate 1-phosphotransferase | UTP + D-fructose-6-phosphate -> H+ + UDP + D-fructose-1,6-bisphosphate | cytosol | 2.7.1.11 | CP048627_1_2448 or CP048627_1_438 | -
rxn01347_c0: UTP:Sedoheptulose 7-phosphate 1-phosphotransferase | UTP + Sedoheptulose7-phosphate -> H+ + UDP + Sedoheptulose 1,7-bisphosphate | cytosol | 2.7.1.11 | CP048627_1_2448 or CP048627_1_438 | -
rxn02316_c0: UTP:D-Tagatose 6-phosphate 1-phosphotransferase | UTP + D-Tagatose 6-phosphate -> H+ + UDP + D-Tagatose 1,6-biphosphate | cytosol | 2.7.1.11 | CP048627_1_2448 or CP048627_1_438 | -
rxn15065_c0: UTP:D-fructose-6-phosphate 1-phosphotransferase | UTP + 6-O-phosphonato-beta-D-fructofuranose -> H+ + UDP + 1,6-di-O-phosphonato-beta-D-fructofuranose | cytosol | 2.7.1.11 | CP048627_1_2448 or CP048627_1_438 | -
rxn00517_c0: ITP:pyruvate 2-O-phosphotransferase | H+ + Phosphoenolpyruvate + IDP -> Pyruvate + ITP | cytosol | 2.7.1.40 | CP048627_1_1184 | -
rxn00557_c0: ITP:D-fructose-6-phosphate 1-phosphotransferase | ITP + D-fructose-6-phosphate -> H+ + IDP + D-fructose-1,6-bisphosphate | cytosol | 2.7.1.11 | CP048627_1_2448 or CP048627_1_438 | -
rxn01348_c0: ITP:Sedoheptulose 7-phosphate 1-phosphotransferase | ITP + Sedoheptulose7-phosphate -> H+ + IDP + Sedoheptulose 1,7-bisphosphate | cytosol | 2.7.1.11 | CP048627_1_2448 or CP048627_1_438 | -
rxn02317_c0: ITP:D-Tagatose 6-phosphate 1-phosphotransferase | ITP + D-Tagatose 6-phosphate -> H+ + IDP + D-Tagatose 1,6-biphosphate | cytosol | 2.7.1.11 | CP048627_1_2448 or CP048627_1_438 | -
rxn15066_c0: ITP:D-fructose-6-phosphate 1-phosphotransferase | ITP + 6-O-phosphonato-beta-D-fructofuranose -> H+ + IDP + 1,6-di-O-phosphonato-beta-D-fructofuranose | cytosol | 2.7.1.11 | CP048627_1_2448 or CP048627_1_438 | -
rxn00840_c0: dATP:pyruvate 2-O-phosphotransferase | H+ + Phosphoenolpyruvate + dADP -> Pyruvate + dATP | cytosol | 2.7.1.40 | CP048627_1_1184 | -
rxn01354_c0: dGTP:pyruvate 2-O-phosphotransferase | H+ + Phosphoenolpyruvate + dGDP -> Pyruvate + dGTP | cytosol | 2.7.1.40 | CP048627_1_1184 | -
rxn01667_c0: NTP:pyruvate O2-phosphotransferase | H+ + Phosphoenolpyruvate + NDP -> Pyruvate + NTP | cytosol | 2.7.1.40 | CP048627_1_1184 | -
rxn00545_c0: ATP:D-fructose-6-phosphate 1-phosphotransferase | ATP + D-fructose-6-phosphate -> H+ + ADP + D-fructose-1,6-bisphosphate | cytosol | 2.7.1.11 | CP048627_1_2448 or CP048627_1_438 | -
rxn00551_c0: diphosphate:D-fructose-6-phosphate 1-phosphotransferase | PPi + D-fructose-6-phosphate -> Phosphate + H+ + D-fructose-1,6-bisphosphate | cytosol | 2.7.1.90 | CP048627_1_2448 or CP048627_1_438 | -
rxn01343_c0: ATP:Sedoheptulose 7-phosphate 1-phosphotransferase | ATP + Sedoheptulose7-phosphate -> H+ + ADP + Sedoheptulose 1,7-bisphosphate | cytosol | 2.7.1.11 | CP048627_1_2448 or CP048627_1_438 | -
rxn02314_c0: ATP:D-tagatose-6-phosphate 1-phosphotransferase | ATP + D-Tagatose 6-phosphate -> H+ + ADP + D-Tagatose 1,6-biphosphate | cytosol | 2.7.1.11 | CP048627_1_2448 or CP048627_1_438 | -
rxn02936_c0: 3-Phospho-D-erythronate hydro-lyase | 3-Phospho-D-erythronate <-> H2O + Phosphoenol-4-deoxy-3-tetrulosonate | cytosol | 4.2.1.11 | CP048627_1_1185 | -
rxn15298_c0: diphosphate:beta-D-fructose-6-phosphate 1-phosphotransferase | PPi + 6-O-phosphonato-beta-D-fructofuranose -> Phosphate + H+ + 1,6-di-O-phosphonato-beta-D-fructofuranose | cytosol | 2.7.1.90 | CP048627_1_2448 or CP048627_1_438 | -
rxn15493_c0: ATP:D-fructose-6-phosphate 1-phosphotransferase | ATP + 6-O-phosphonato-beta-D-fructofuranose -> H+ + ADP + 1,6-di-O-phosphonato-beta-D-fructofuranose | cytosol | 2.7.1.11 | CP048627_1_2448 or CP048627_1_438 | -